Phosphatidylcholine biosynthesis PC(12:0/24:1(9Z)) (PW002949)

Organism: Saccharomyces cerevisiae S288C
Source: YMDB

Proteins:
Phosphatidylethanolamine N-methyltransferase (PEM1, YGR157W, P05374); Methylene-fatty-acyl-phospholipid synthase (OPI3, YJR073C, P05375)

Metabolites:
S-Adenosylhomocysteine; S-Adenosylmethionine; S-Adenosyl-L-methionine; hydron; PA(16:0/16:1(9Z)); PC(12:0/24:1(9Z)); PE-NMe2(12:0/24:1(9Z)); PE-NMe(12:0/24:1(9Z)); PE(12:0/24:1(9Z))

Reactions of these enzymes among the pathway's metabolites:
1. PE(12:0/24:1(9Z)) + S-Adenosyl-L-methionine => PE-NMe(12:0/24:1(9Z)) + hydron + S-Adenosylhomocysteine; enzyme: Phosphatidylethanolamine N-methyltransferase (PEM1)
2. PE-NMe(12:0/24:1(9Z)) + S-Adenosylmethionine => PE-NMe2(12:0/24:1(9Z)) + S-Adenosylhomocysteine + Hydrogen Ion; enzyme: Methylene-fatty-acyl-phospholipid synthase (OPI3)
3. PE-NMe2(12:0/24:1(9Z)) + S-Adenosylmethionine => S-Adenosylhomocysteine + Hydrogen Ion + PC(12:0/24:1(9Z)); enzyme: Methylene-fatty-acyl-phospholipid synthase (OPI3)
4. PE-NMe(12:0/24:1(9Z)) + S-Adenosyl-L-methionine => PE-NMe2(12:0/24:1(9Z)) + S-Adenosylhomocysteine + hydron; enzyme: Methylene-fatty-acyl-phospholipid synthase (OPI3)
5. PE(12:0/24:1(9Z)) + S-Adenosylmethionine => PE-NMe(12:0/24:1(9Z)) + Hydrogen Ion + S-Adenosylhomocysteine; enzyme: Phosphatidylethanolamine N-methyltransferase (PEM1)